agita_genomic (mishakula-group/Dechloromonas_agitata_GSM), a genome-scale metabolic model of an organism or community that the file does not name: subsystems with one or two reactions (part 4 of 4)

2-methyladeninyl adenosylcobamide biosynthesis from adenosylcobinamide-GDP
- Nicotinate ribonucleotide-c0 + Dimethylbenzimidazole-c0 <-> H+-c0 + Niacin-c0 + alpha-Ribazole 5'-phosphate-c0 in the cytosol. Nicotinate-nucleotide:dimethylbenzimidazole phospho-D-ribosyltransferase (EC 2.4.2.21), encoded by NZ_KI912532_1_700346_699321.

5-methoxy-6-methylbenzimidazolyl adenosylcobamide biosynthesis from adenosylcobinamide-GDP
- Nicotinate ribonucleotide-c0 + Dimethylbenzimidazole-c0 <-> H+-c0 + Niacin-c0 + alpha-Ribazole 5'-phosphate-c0 in the cytosol. Nicotinate-nucleotide:dimethylbenzimidazole phospho-D-ribosyltransferase (EC 2.4.2.21), encoded by NZ_KI912532_1_700346_699321.

5-methoxybenzimidazolyl adenosylcobamide biosynthesis from adenosylcobinamide-GDP
- Nicotinate ribonucleotide-c0 + Dimethylbenzimidazole-c0 <-> H+-c0 + Niacin-c0 + alpha-Ribazole 5'-phosphate-c0 in the cytosol. Nicotinate-nucleotide:dimethylbenzimidazole phospho-D-ribosyltransferase (EC 2.4.2.21), encoded by NZ_KI912532_1_700346_699321.

5-methylbenzimidazolyl adenosylcobamide biosynthesis from adenosylcobinamide-GDP
- Nicotinate ribonucleotide-c0 + Dimethylbenzimidazole-c0 <-> H+-c0 + Niacin-c0 + alpha-Ribazole 5'-phosphate-c0 in the cytosol. Nicotinate-nucleotide:dimethylbenzimidazole phospho-D-ribosyltransferase (EC 2.4.2.21), encoded by NZ_KI912532_1_700346_699321.

5-hydroxybenzimidazolyl adenosylcobamide biosynthesis from adenosylcobinamide-GDP
- Nicotinate ribonucleotide-c0 + Dimethylbenzimidazole-c0 <-> H+-c0 + Niacin-c0 + alpha-Ribazole 5'-phosphate-c0 in the cytosol. Nicotinate-nucleotide:dimethylbenzimidazole phospho-D-ribosyltransferase (EC 2.4.2.21), encoded by NZ_KI912532_1_700346_699321.

benzimidazolyl adenosylcobamide biosynthesis from adenosylcobinamide-GDP
- Nicotinate ribonucleotide-c0 + Dimethylbenzimidazole-c0 <-> H+-c0 + Niacin-c0 + alpha-Ribazole 5'-phosphate-c0 in the cytosol. Nicotinate-nucleotide:dimethylbenzimidazole phospho-D-ribosyltransferase (EC 2.4.2.21), encoded by NZ_KI912532_1_700346_699321.

L-arginine degradation II (AST pathway)
- 2-Oxoglutarate-c0 + N2-Succinyl-L-ornithine-c0 <-> L-Glutamate-c0 + N-Succinyl-L-glutamate 5-semialdehyde-c0 in the cytosol. N2-succinyl-L-ornithine:2-oxoglutarate 5-aminotransferase (EC 2.6.1.81), encoded by NZ_KI912532_1_2079638_2080795.

S-methyl-5-thio-alpha-D-ribose 1-phosphate degradation I
- methylthioribose-1-phosphate-c0 <-> methylthioribulose-1-phosphate-c0 in the cytosol. 5-Methylthio-5-deoxy-D-ribose-1-phosphate ketol-isomerase (EC 5.3.1.23), encoded by NZ_KI912532_1_1819393_1818320.
- 5-Deoxyribose-1-phosphate <-> 5-deoxy-D-ribulose-1-phosphate-c0 in the cytosol. S-methyl-5-thioribose-1-phosphate isomerase (EC 5.3.1.23), encoded by NZ_KI912532_1_1819393_1818320.

Kdo transfer to lipid IVA I
- CMP-KDO-c0 + Lipid IV(A)-c0 -> H+-c0 + CMP-c0 + KDO-lipid IV(A)-c0 in the cytosol. CMP-3-deoxy-D-manno-oct-2-ulosonate:lipid IVA 3-deoxy-D-manno-oct-2-ulosonate transferase (EC 2.4.99.12), encoded by NZ_KI912532_1_1188426_1189559.
- CMP-KDO-c0 + KDO-lipid IV(A)-c0 -> H+-c0 + CMP-c0 + kdo2-lipid iva-c0 in the cytosol. CMP-3-deoxy-D-manno-oct-2-ulosonate:(KDO)-lipid IVA 3-deoxy-D-manno-oct-2-ulosonate transferase (EC 2.4.99.13), encoded by NZ_KI912532_1_1188426_1189559.

Kdo transfer to lipid IVA (Brucella)
- CMP-KDO-c0 + Lipid IV(A)-c0 -> H+-c0 + CMP-c0 + KDO-lipid IV(A)-c0 in the cytosol. CMP-3-deoxy-D-manno-oct-2-ulosonate:lipid IVA 3-deoxy-D-manno-oct-2-ulosonate transferase (EC 2.4.99.12), encoded by NZ_KI912532_1_1188426_1189559.
- CMP-KDO-c0 + KDO-lipid IV(A)-c0 -> H+-c0 + CMP-c0 + kdo2-lipid iva-c0 in the cytosol. CMP-3-deoxy-D-manno-oct-2-ulosonate:(KDO)-lipid IVA 3-deoxy-D-manno-oct-2-ulosonate transferase (EC 2.4.99.13), encoded by NZ_KI912532_1_1188426_1189559.

Kdo transfer to lipid IVA (H. pylori)
- CMP-KDO-c0 + Lipid IV(A)-c0 -> H+-c0 + CMP-c0 + KDO-lipid IV(A)-c0 in the cytosol. CMP-3-deoxy-D-manno-oct-2-ulosonate:lipid IVA 3-deoxy-D-manno-oct-2-ulosonate transferase (EC 2.4.99.12), encoded by NZ_KI912532_1_1188426_1189559.
- CMP-KDO-c0 + KDO-lipid IV(A)-c0 -> H+-c0 + CMP-c0 + kdo2-lipid iva-c0 in the cytosol. CMP-3-deoxy-D-manno-oct-2-ulosonate:(KDO)-lipid IVA 3-deoxy-D-manno-oct-2-ulosonate transferase (EC 2.4.99.13), encoded by NZ_KI912532_1_1188426_1189559.

Kdo transfer to lipid IVA II
- CMP-KDO-c0 + Lipid IV(A)-c0 -> H+-c0 + CMP-c0 + KDO-lipid IV(A)-c0 in the cytosol. CMP-3-deoxy-D-manno-oct-2-ulosonate:lipid IVA 3-deoxy-D-manno-oct-2-ulosonate transferase (EC 2.4.99.12), encoded by NZ_KI912532_1_1188426_1189559.

Kdo transfer to lipid IVA (P. putida)
- CMP-KDO-c0 + Lipid IV(A)-c0 -> H+-c0 + CMP-c0 + KDO-lipid IV(A)-c0 in the cytosol. CMP-3-deoxy-D-manno-oct-2-ulosonate:lipid IVA 3-deoxy-D-manno-oct-2-ulosonate transferase (EC 2.4.99.12), encoded by NZ_KI912532_1_1188426_1189559.
- CMP-KDO-c0 + KDO-lipid IV(A)-c0 -> H+-c0 + CMP-c0 + kdo2-lipid iva-c0 in the cytosol. CMP-3-deoxy-D-manno-oct-2-ulosonate:(KDO)-lipid IVA 3-deoxy-D-manno-oct-2-ulosonate transferase (EC 2.4.99.13), encoded by NZ_KI912532_1_1188426_1189559.

Kdo transfer to lipid IVA (P. gingivalis)
- CMP-KDO-c0 + Lipid IV(A)-c0 -> H+-c0 + CMP-c0 + KDO-lipid IV(A)-c0 in the cytosol. CMP-3-deoxy-D-manno-oct-2-ulosonate:lipid IVA 3-deoxy-D-manno-oct-2-ulosonate transferase (EC 2.4.99.12), encoded by NZ_KI912532_1_1188426_1189559.
- CMP-KDO-c0 + KDO-lipid IV(A)-c0 -> H+-c0 + CMP-c0 + kdo2-lipid iva-c0 in the cytosol. CMP-3-deoxy-D-manno-oct-2-ulosonate:(KDO)-lipid IVA 3-deoxy-D-manno-oct-2-ulosonate transferase (EC 2.4.99.13), encoded by NZ_KI912532_1_1188426_1189559.

Kdo transfer to lipid IVA (Vibrio cholerae serogroup O1 El Tor)
- CMP-KDO-c0 + Lipid IV(A)-c0 -> H+-c0 + CMP-c0 + KDO-lipid IV(A)-c0 in the cytosol. CMP-3-deoxy-D-manno-oct-2-ulosonate:lipid IVA 3-deoxy-D-manno-oct-2-ulosonate transferase (EC 2.4.99.12), encoded by NZ_KI912532_1_1188426_1189559.

Kdo transfer to lipid IVA (generic)
- CMP-KDO-c0 + Lipid IV(A)-c0 -> H+-c0 + CMP-c0 + KDO-lipid IV(A)-c0 in the cytosol. CMP-3-deoxy-D-manno-oct-2-ulosonate:lipid IVA 3-deoxy-D-manno-oct-2-ulosonate transferase (EC 2.4.99.12), encoded by NZ_KI912532_1_1188426_1189559.
- CMP-KDO-c0 + KDO-lipid IV(A)-c0 -> H+-c0 + CMP-c0 + kdo2-lipid iva-c0 in the cytosol. CMP-3-deoxy-D-manno-oct-2-ulosonate:(KDO)-lipid IVA 3-deoxy-D-manno-oct-2-ulosonate transferase (EC 2.4.99.13), encoded by NZ_KI912532_1_1188426_1189559.

proline to cytochrome bo oxidase electron transfer
- L-Proline-c0 + Ubiquinone-8-c0 -> H+-c0 + Ubiquinol-8-c0 + 3,4-Dihydro-2H-Pyrrole-2-carboxylate-c0 in the cytosol. proline oxidase (EC 1.5.5.2), encoded by NZ_KI912532_1_2922959_2919417.
- 2 H+-c0 + NADH-c0 + 4-Hydroxy-L-glutamate-c0 <-> H2O-c0 + NAD-c0 + L-4-Hydroxyglutamatesemialdehyde-c0 in the cytosol. L-erythro-4-Hydroxyglutamate:NAD+ oxidoreductase (EC 1.5.5.2), encoded by NZ_KI912532_1_2922959_2919417.

(5R)-carbapenem carboxylate biosynthesis
- L-Proline-c0 + Ubiquinone-8-c0 -> H+-c0 + Ubiquinol-8-c0 + 3,4-Dihydro-2H-Pyrrole-2-carboxylate-c0 in the cytosol. proline oxidase (EC 1.5.5.2), encoded by NZ_KI912532_1_2922959_2919417.
- 2 H+-c0 + NADH-c0 + 4-Hydroxy-L-glutamate-c0 <-> H2O-c0 + NAD-c0 + L-4-Hydroxyglutamatesemialdehyde-c0 in the cytosol. L-erythro-4-Hydroxyglutamate:NAD+ oxidoreductase (EC 1.5.5.2), encoded by NZ_KI912532_1_2922959_2919417.

cyclohexanol degradation
- H2O-c0 + NADP-c0 + 6-Oxohexanoate <-> 2 H+-c0 + NADPH-c0 + Adipate in the cytosol. 6-Oxohexanoate:NADP oxidoreductase (EC 1.2.1.4), encoded by NZ_KI912532_1_1338042_1336603 or NZ_KI912532_1_1972421_1970919.

nylon-6 oligomer degradation
- H2O-c0 + NADP-c0 + 6-Oxohexanoate <-> 2 H+-c0 + NADPH-c0 + Adipate in the cytosol. 6-Oxohexanoate:NADP oxidoreductase (EC 1.2.1.4), encoded by NZ_KI912532_1_1338042_1336603 or NZ_KI912532_1_1972421_1970919.

adenosylcobinamide-GDP salvage from assorted adenosylcobamides
- GTP-c0 + Adenosyl cobinamide phosphate-c0 <-> PPi-c0 + Adenosylcobinamide-GDP-c0 in the cytosol. R05222 (EC 2.7.7.62), no gene assigned.

4-nitrophenol degradation I
- H2O-c0 + NAD-c0 + 4-Hydroxymuconic semialdehyde -> 2 H+-c0 + NADH-c0 + Maleylacetate in the cytosol. 4-Hydroxymuconic-semialdehyde:NAD+ oxidoreductase (EC 1.2.1.61), encoded by NZ_KI912532_1_1338018_1336594 or NZ_KI912532_1_1972421_1970919.

4-hydroxyacetophenone degradation
- H2O-c0 + NAD-c0 + 4-Hydroxymuconic semialdehyde -> 2 H+-c0 + NADH-c0 + Maleylacetate in the cytosol. 4-Hydroxymuconic-semialdehyde:NAD+ oxidoreductase (EC 1.2.1.61), encoded by NZ_KI912532_1_1338018_1336594 or NZ_KI912532_1_1972421_1970919.

4-toluenesulfonate degradation I
- NAD-c0 + 4-Sulfobenzyl alcohol <-> H+-c0 + NADH-c0 + 4-Sulfobenzaldehyde in the cytosol. 4-(hydroxymethyl)benzenesulfonate:NAD+ oxidoreductase (EC 1.1.1.257), encoded by NZ_KI912532_1_1338042_1336603.
- H2O-c0 + NAD-c0 + 4-Sulfobenzaldehyde <-> 2 H+-c0 + NADH-c0 + 4-Sulfobenzoate in the cytosol. 4-formylbenzenesulfonate:NAD+ oxidoreductase (EC 1.2.1.62), encoded by NZ_KI912532_1_1338042_1336603.

4-aminobenzoate biosynthesis II
- ADC-c0 -> H+-c0 + Pyruvate-c0 + ABEE-c0 in the cytosol. 4-amino-4-deoxychorismate pyruvate-lyase (EC 4.1.3.38), encoded by NZ_KI912532_1_3457826_3456345.

chlorophyll a degradation I
- H2O-c0 + Chlorophyll a-c0 <-> 2 H+-c0 + Phytol-c0 + Chlorophyllide in the cytosol. chlorophyll chlorophyllidohydrolase (EC 3.1.1.14), encoded by NZ_KI912532_1_667657_666794.
- H2O-c0 + Chlorophyll b-c0 <-> Phytol-c0 + Chlorophyllide b-c0 in the cytosol. chlorophyll chlorophyllidohydrolase (EC 3.1.1.14), encoded by NZ_KI912532_1_667657_666794.

chlorophyll a degradation II
- H2O-c0 + Chlorophyll a-c0 <-> 2 H+-c0 + Phytol-c0 + Chlorophyllide in the cytosol. chlorophyll chlorophyllidohydrolase (EC 3.1.1.14), encoded by NZ_KI912532_1_667657_666794.
- H2O-c0 + Chlorophyll b-c0 <-> Phytol-c0 + Chlorophyllide b-c0 in the cytosol. chlorophyll chlorophyllidohydrolase (EC 3.1.1.14), encoded by NZ_KI912532_1_667657_666794.

chlorophyll a degradation III
- H2O-c0 + Chlorophyll a-c0 <-> 2 H+-c0 + Phytol-c0 + Chlorophyllide in the cytosol. chlorophyll chlorophyllidohydrolase (EC 3.1.1.14), encoded by NZ_KI912532_1_667657_666794.
- H2O-c0 + Chlorophyll b-c0 <-> Phytol-c0 + Chlorophyllide b-c0 in the cytosol. chlorophyll chlorophyllidohydrolase (EC 3.1.1.14), encoded by NZ_KI912532_1_667657_666794.

GDP-D-glycero-alpha-D-manno-heptose biosynthesis
- Sedoheptulose7-phosphate-c0 <-> D-Glycero-D-manno-heptose7-phosphate-c0 in the cytosol. D-glycero-beta-D-manno-heptose-7-phosphate aldose-ketose-isomerase (EC 5.3.1.28), encoded by NZ_KI912532_1_374972_375508.

dibenzothiophene desulfurization
- NAD-c0 + FMNH2-c0 -> 2 H+-c0 + NADH-c0 + FMN-c0 in the cytosol. FMNH2:NAD+ oxidoreductase (EC 1.5.1.39), no gene assigned. Closed in the default model.

two-component alkanesulfonate monooxygenase
- 2 H+-c0 + NADPH-c0 + FMN-c0 -> NADP-c0 + FMNH2-c0 in the cytosol. FMNH2:NADP+ oxidoreductase (EC 1.5.1.39), no gene assigned.

aminopropanol phosphate biosynthesis I
- H+-c0 + L-Threonine phosphate-c0 -> CO2-c0 + (R)-1-Aminopropan-2-yl phosphate-c0 in the cytosol. L-threonine-O-3-phosphate carboxy-lyase (EC 4.1.1.81), encoded by NZ_KI912532_1_706633_707565.

sulfoacetaldehyde degradation II
- H2O-c0 + NAD-c0 + Sulfoacetaldehyde-c0 <-> 2 H+-c0 + NADH-c0 + Sulfoacetate-c0 in the cytosol. sulfoacetaldehyde:NAD+ oxidoreductase (EC 1.2.1.73), encoded by NZ_KI912532_1_1338042_1336603.

nonaprenyl diphosphate biosynthesis I
- Isopentenyldiphosphate-c0 + Farnesylfarnesylgeraniol-c0 -> PPi-c0 + H+-c0 + Solanesyl diphosphate in the cytosol. (E)-octaprenyl-diphosphate:isopentenyl-diphosphate octaprenyltranstransferase (EC 2.5.1.84), encoded by NZ_KI912532_1_282575_281613.
- 7 Isopentenyldiphosphate-c0 + Geranyldiphosphate-c0 -> 7 PPi-c0 + 7 H+-c0 + Solanesyl diphosphate in the cytosol. geranyl-diphosphate:isopentenyl-diphosphate transtransferase (adding 7 isopentenyl units) (EC 2.5.1.84), encoded by NZ_KI912532_1_282575_281613.

nonaprenyl diphosphate biosynthesis II
- Isopentenyldiphosphate-c0 + Farnesylfarnesylgeraniol-c0 -> PPi-c0 + H+-c0 + Solanesyl diphosphate in the cytosol. (E)-octaprenyl-diphosphate:isopentenyl-diphosphate octaprenyltranstransferase (EC 2.5.1.84), encoded by NZ_KI912532_1_282575_281613.

fatty acid biosynthesis (plant mitochondria)
- Malonyl-CoA-c0 + ACP-c0 -> CoA-c0 + Malonyl-acyl-carrierprotein--c0 in the cytosol. Malonyl-CoA:[acyl-carrier-protein] S-malonyltransferase (EC 2.3.1.39), encoded by NZ_KI912532_1_2278586_2280244 or NZ_KI912532_1_2699523_2700380 or NZ_KI912532_1_3248902_3250452 or NZ_KI912532_1_615450_613840.

mupirocin biosynthesis
- Malonyl-CoA-c0 + ACP-c0 -> CoA-c0 + Malonyl-acyl-carrierprotein--c0 in the cytosol. Malonyl-CoA:[acyl-carrier-protein] S-malonyltransferase (EC 2.3.1.39), encoded by NZ_KI912532_1_2278586_2280244 or NZ_KI912532_1_2699523_2700380 or NZ_KI912532_1_3248902_3250452 or NZ_KI912532_1_615450_613840.

bryostatin biosynthesis
- Malonyl-CoA-c0 + ACP-c0 -> CoA-c0 + Malonyl-acyl-carrierprotein--c0 in the cytosol. Malonyl-CoA:[acyl-carrier-protein] S-malonyltransferase (EC 2.3.1.39), encoded by NZ_KI912532_1_2278586_2280244 or NZ_KI912532_1_2699523_2700380 or NZ_KI912532_1_3248902_3250452 or NZ_KI912532_1_615450_613840.

pederin biosynthesis
- Malonyl-CoA-c0 + ACP-c0 -> CoA-c0 + Malonyl-acyl-carrierprotein--c0 in the cytosol. Malonyl-CoA:[acyl-carrier-protein] S-malonyltransferase (EC 2.3.1.39), encoded by NZ_KI912532_1_2278586_2280244 or NZ_KI912532_1_2699523_2700380 or NZ_KI912532_1_3248902_3250452 or NZ_KI912532_1_615450_613840.

PWY-8438
- Malonyl-CoA-c0 + ACP-c0 -> CoA-c0 + Malonyl-acyl-carrierprotein--c0 in the cytosol. Malonyl-CoA:[acyl-carrier-protein] S-malonyltransferase (EC 2.3.1.39), encoded by NZ_KI912532_1_2278586_2280244 or NZ_KI912532_1_2699523_2700380 or NZ_KI912532_1_3248902_3250452 or NZ_KI912532_1_615450_613840.

vitamin K-epoxide cycle
- H+-c0 + NADH-c0 + Menaquinone 7-c0 -> NAD-c0 + mql7 in the cytosol. quinone reductase (EC 7.1.1.2, 1.6.5.3), encoded by NZ_KI912532_1_1668323_1666776.
- H+-c0 + NADH-c0 + 2-Demethylmenaquinone 8-c0 -> NAD-c0 + 2-Demethylmenaquinol 8-c0 in the cytosol. quinone reductase (EC 7.1.1.2, 1.6.5.3), encoded by NZ_KI912532_1_1668323_1666776.

MQL6-NADH-OXIDO
- H+-c0 + NADH-c0 + Menaquinone 7-c0 -> NAD-c0 + mql7 in the cytosol. quinone reductase (EC 7.1.1.2, 1.6.5.3), encoded by NZ_KI912532_1_1668323_1666776.
- H+-c0 + NADH-c0 + 2-Demethylmenaquinone 8-c0 -> NAD-c0 + 2-Demethylmenaquinol 8-c0 in the cytosol. quinone reductase (EC 7.1.1.2, 1.6.5.3), encoded by NZ_KI912532_1_1668323_1666776.

L-glutamate biosynthesis V
- 2 H+-c0 + 2-Oxoglutarate-c0 + L-Glutamine-c0 + 2 Reducedferredoxin-c0 -> 2 L-Glutamate-c0 + 2 Oxidizedferredoxin-c0 in the cytosol. L-Glutamate:ferredoxin oxidoreductase (transaminating) (EC 1.4.7.1), encoded by NZ_KI912532_1_633227_628635.

hydrogen oxidation II (aerobic, NAD)
- NAD-c0 + H2-c0 <-> H+-c0 + NADH-c0 in the cytosol. Hydrogen:NAD+ oxidoreductase (EC 1.12.1.2), encoded by NZ_KI912532_1_1936766_1938547 and NZ_KI912532_1_1939926_1941341.

hydrogen production II
- NAD-c0 + H2-c0 <-> H+-c0 + NADH-c0 in the cytosol. Hydrogen:NAD+ oxidoreductase (EC 1.12.1.2), encoded by NZ_KI912532_1_1936766_1938547 and NZ_KI912532_1_1939926_1941341.

photosynthesis light reactions
- H+-c0 + NADP-c0 + 2 Reducedferredoxin-c0 -> NADPH-c0 + 2 Oxidizedferredoxin-c0 in the cytosol. Ferredoxin:NADP+ oxidoreductase (EC 1.18.1.2, 1.6.7.1), encoded by NZ_KI912532_1_3016201_3016962.

reductive monocarboxylic acid cycle
- H+-c0 + CO2-c0 + Acetyl-CoA-c0 + 2 Reducedferredoxin-c0 <-> Pyruvate-c0 + CoA-c0 + 2 Oxidizedferredoxin-c0 in the cytosol. pyruvate ferredoxin oxidoreductase (EC 1.2.7.1), no gene assigned.

PWY-8275
- H+-c0 + CO2-c0 + Acetyl-CoA-c0 + 2 Reducedferredoxin-c0 <-> Pyruvate-c0 + CoA-c0 + 2 Oxidizedferredoxin-c0 in the cytosol. pyruvate ferredoxin oxidoreductase (EC 1.2.7.1), no gene assigned.

PYR-ACCOA-FROX
- H+-c0 + CO2-c0 + Acetyl-CoA-c0 + 2 Reducedferredoxin-c0 <-> Pyruvate-c0 + CoA-c0 + 2 Oxidizedferredoxin-c0 in the cytosol. pyruvate ferredoxin oxidoreductase (EC 1.2.7.1), no gene assigned.

phosphatidylcholine biosynthesis V
- H+-c0 + S-Adenosyl-homocysteine-c0 + Lecithin-c0 -> S-Adenosyl-L-methionine-c0 + Phosphatidyl-N-dimethylethanolamine-c0 in the cytosol. S-Adenosyl-L-methionine:phosphatidyl-N-dimethylethanolamine N-methyltransferase (EC 2.1.1.71), encoded by NZ_KI912532_1_1704217_1703630.
- S-Adenosyl-L-methionine-c0 + Phosphatidyl-N-methylethanolamine-c0 <-> S-Adenosyl-homocysteine-c0 + Phosphatidyl-N-dimethylethanolamine-c0 in the cytosol. S-Adenosyl-L-methionine:phosphatidyl-N-methylethanolamine N-methyltransferase (EC 2.1.1.71), encoded by NZ_KI912532_1_1704217_1703630.

NADH to cytochrome bo oxidase electron transfer II
- H+-c0 + NADH-c0 + Q -> NAD-c0 + QH2 in the cytosol. NADH:ubiquinone oxidoreductase (EC 7.1.1.2, 1.6.5.3), encoded by (NZ_KI912532_1_10857_9613 and NZ_KI912532_1_15520_14618 and (NZ_KI912532_1_19305_18073 or NZ_KI912532_1_1936766_1938547)) or NZ_KI912532_1_1668323_1666776.

NADH to cytochrome bd oxidase electron transfer II
- H+-c0 + NADH-c0 + Q -> NAD-c0 + QH2 in the cytosol. NADH:ubiquinone oxidoreductase (EC 7.1.1.2, 1.6.5.3), encoded by (NZ_KI912532_1_10857_9613 and NZ_KI912532_1_15520_14618 and (NZ_KI912532_1_19305_18073 or NZ_KI912532_1_1936766_1938547)) or NZ_KI912532_1_1668323_1666776.

nitrate reduction VIIIb (dissimilatory)
- H+-c0 + NADH-c0 + Q -> NAD-c0 + QH2 in the cytosol. NADH:ubiquinone oxidoreductase (EC 7.1.1.2, 1.6.5.3), encoded by (NZ_KI912532_1_10857_9613 and NZ_KI912532_1_15520_14618 and (NZ_KI912532_1_19305_18073 or NZ_KI912532_1_1936766_1938547)) or NZ_KI912532_1_1668323_1666776.
- Nitrate-c0 + Ubiquinol-8-c0 -> H2O-c0 + Nitrite-c0 + Ubiquinone-8-c0 in the cytosol. NarA (EC 1.7.5.1), encoded by NZ_KI912532_1_1134150_1132642 and NZ_KI912532_1_1137936_1134244.

menaquinol-4 biosynthesis II
- H+-c0 + NADH-c0 + Q -> NAD-c0 + QH2 in the cytosol. NADH:ubiquinone oxidoreductase (EC 7.1.1.2, 1.6.5.3), encoded by (NZ_KI912532_1_10857_9613 and NZ_KI912532_1_15520_14618 and (NZ_KI912532_1_19305_18073 or NZ_KI912532_1_1936766_1938547)) or NZ_KI912532_1_1668323_1666776.

queuosine biosynthesis
- Base Q + tRNA guanine <-> H+-c0 + Guanine-c0 + tRNA queuine in the cytosol. tRNA-guanine:queuine tRNA-ribosyltransferase (EC 2.4.2.29), encoded by NZ_KI912532_1_3593987_3595069.

queuosine biosynthesis III (queuosine salvage)
- Base Q + tRNA guanine <-> H+-c0 + Guanine-c0 + tRNA queuine in the cytosol. tRNA-guanine:queuine tRNA-ribosyltransferase (EC 2.4.2.29), encoded by NZ_KI912532_1_3593987_3595069.

L-cysteine biosynthesis II (tRNA-dependent)
- H2O-c0 + N-Substituted aminoacyl-tRNA <-> H+-c0 + tRNA + N-Substituted amino acid in the cytosol. Aminoacyl-tRNA aminoacylhydrolase (EC 3.1.1.29), encoded by NZ_KI912532_1_1349996_1349421.

biotin-carboxyl carrier protein assembly
- ATP-c0 + H2CO3-c0 + Holo-[carboxylase]-c0 -> Phosphate-c0 + H+-c0 + ADP-c0 + Carboxybiotin-carboxyl-carrier protein-c0 in the cytosol. biotin-carboxyl-carrier-protein:carbon-dioxide ligase (ADP-forming) (EC 6.3.4.14), encoded by NZ_KI912532_1_1107628_1109628 or NZ_KI912532_1_1177021_1178355 or NZ_KI912532_1_791449_793437.
- Acetyl-CoA-c0 + Carboxybiotin-carboxyl-carrier protein-c0 -> Malonyl-CoA-c0 + Holo-[carboxylase]-c0 in the cytosol. Acetyl-CoA:carbon-dioxide ligase (ADP-forming) (EC 2.1.3.15), encoded by NZ_KI912532_1_1892578_1893543 and NZ_KI912532_1_95131_94307.

candicidin biosynthesis
- Acetyl-CoA-c0 + Carboxybiotin-carboxyl-carrier protein-c0 -> Malonyl-CoA-c0 + Holo-[carboxylase]-c0 in the cytosol. Acetyl-CoA:carbon-dioxide ligase (ADP-forming) (EC 2.1.3.15), encoded by NZ_KI912532_1_1892578_1893543 and NZ_KI912532_1_95131_94307.

diacylglycerol and triacylglycerol biosynthesis
- 1,2-Diacyl-sn-glycerol-c0 + Phospholipid <-> Triglyceride-c0 + Lysophospholipid in the cytosol. Phospholipid:1,2-diacyl-sn-glycerol O-acyltransferase (EC 2.3.1.158), encoded by NZ_KI912532_1_483612_481774.

menaquinol-8 biosynthesis
- S-Adenosyl-L-methionine-c0 + 2-Demethylmenaquinol 8-c0 -> H+-c0 + S-Adenosyl-homocysteine-c0 + Menaquinol 8-c0 in the cytosol. S-adenosylmethione:2-demthylmenaquinole methyltransferase (menaquinone 8) (EC 2.1.1.163), encoded by NZ_KI912532_1_1001375_1002097.
- S-Adenosyl-L-methionine-c0 + 2-[(2E,6E,10E,14E,18E)-3,7,11,15,19,23-hexamethyltetracosa-2,6,10,14,18,22-hexaen-1-yl]naphthalene-1,4-diol -> H+-c0 + S-Adenosyl-homocysteine-c0 + Menaquinol6-c0 in the cytosol. RXN-9220 (EC 2.1.1.163), encoded by NZ_KI912532_1_1001375_1002097.

menaquinol-7 biosynthesis
- S-Adenosyl-L-methionine-c0 + 2-Demethylmenaquinol 8-c0 -> H+-c0 + S-Adenosyl-homocysteine-c0 + Menaquinol 8-c0 in the cytosol. S-adenosylmethione:2-demthylmenaquinole methyltransferase (menaquinone 8) (EC 2.1.1.163), encoded by NZ_KI912532_1_1001375_1002097.
- S-Adenosyl-L-methionine-c0 + 2-[(2E,6E,10E,14E,18E)-3,7,11,15,19,23-hexamethyltetracosa-2,6,10,14,18,22-hexaen-1-yl]naphthalene-1,4-diol -> H+-c0 + S-Adenosyl-homocysteine-c0 + Menaquinol6-c0 in the cytosol. RXN-9220 (EC 2.1.1.163), encoded by NZ_KI912532_1_1001375_1002097.

menaquinol-9 biosynthesis
- S-Adenosyl-L-methionine-c0 + 2-Demethylmenaquinol 8-c0 -> H+-c0 + S-Adenosyl-homocysteine-c0 + Menaquinol 8-c0 in the cytosol. S-adenosylmethione:2-demthylmenaquinole methyltransferase (menaquinone 8) (EC 2.1.1.163), encoded by NZ_KI912532_1_1001375_1002097.
- S-Adenosyl-L-methionine-c0 + 2-[(2E,6E,10E,14E,18E)-3,7,11,15,19,23-hexamethyltetracosa-2,6,10,14,18,22-hexaen-1-yl]naphthalene-1,4-diol -> H+-c0 + S-Adenosyl-homocysteine-c0 + Menaquinol6-c0 in the cytosol. RXN-9220 (EC 2.1.1.163), encoded by NZ_KI912532_1_1001375_1002097.

menaquinol-6 biosynthesis
- S-Adenosyl-L-methionine-c0 + 2-Demethylmenaquinol 8-c0 -> H+-c0 + S-Adenosyl-homocysteine-c0 + Menaquinol 8-c0 in the cytosol. S-adenosylmethione:2-demthylmenaquinole methyltransferase (menaquinone 8) (EC 2.1.1.163), encoded by NZ_KI912532_1_1001375_1002097.
- S-Adenosyl-L-methionine-c0 + 2-[(2E,6E,10E,14E,18E)-3,7,11,15,19,23-hexamethyltetracosa-2,6,10,14,18,22-hexaen-1-yl]naphthalene-1,4-diol -> H+-c0 + S-Adenosyl-homocysteine-c0 + Menaquinol6-c0 in the cytosol. RXN-9220 (EC 2.1.1.163), encoded by NZ_KI912532_1_1001375_1002097.

menaquinol-10 biosynthesis
- S-Adenosyl-L-methionine-c0 + 2-Demethylmenaquinol 8-c0 -> H+-c0 + S-Adenosyl-homocysteine-c0 + Menaquinol 8-c0 in the cytosol. S-adenosylmethione:2-demthylmenaquinole methyltransferase (menaquinone 8) (EC 2.1.1.163), encoded by NZ_KI912532_1_1001375_1002097.
- S-Adenosyl-L-methionine-c0 + 2-[(2E,6E,10E,14E,18E)-3,7,11,15,19,23-hexamethyltetracosa-2,6,10,14,18,22-hexaen-1-yl]naphthalene-1,4-diol -> H+-c0 + S-Adenosyl-homocysteine-c0 + Menaquinol6-c0 in the cytosol. RXN-9220 (EC 2.1.1.163), encoded by NZ_KI912532_1_1001375_1002097.

menaquinol-11 biosynthesis
- S-Adenosyl-L-methionine-c0 + 2-Demethylmenaquinol 8-c0 -> H+-c0 + S-Adenosyl-homocysteine-c0 + Menaquinol 8-c0 in the cytosol. S-adenosylmethione:2-demthylmenaquinole methyltransferase (menaquinone 8) (EC 2.1.1.163), encoded by NZ_KI912532_1_1001375_1002097.
- S-Adenosyl-L-methionine-c0 + 2-[(2E,6E,10E,14E,18E)-3,7,11,15,19,23-hexamethyltetracosa-2,6,10,14,18,22-hexaen-1-yl]naphthalene-1,4-diol -> H+-c0 + S-Adenosyl-homocysteine-c0 + Menaquinol6-c0 in the cytosol. RXN-9220 (EC 2.1.1.163), encoded by NZ_KI912532_1_1001375_1002097.

menaquinol-12 biosynthesis
- S-Adenosyl-L-methionine-c0 + 2-Demethylmenaquinol 8-c0 -> H+-c0 + S-Adenosyl-homocysteine-c0 + Menaquinol 8-c0 in the cytosol. S-adenosylmethione:2-demthylmenaquinole methyltransferase (menaquinone 8) (EC 2.1.1.163), encoded by NZ_KI912532_1_1001375_1002097.
- S-Adenosyl-L-methionine-c0 + 2-[(2E,6E,10E,14E,18E)-3,7,11,15,19,23-hexamethyltetracosa-2,6,10,14,18,22-hexaen-1-yl]naphthalene-1,4-diol -> H+-c0 + S-Adenosyl-homocysteine-c0 + Menaquinol6-c0 in the cytosol. RXN-9220 (EC 2.1.1.163), encoded by NZ_KI912532_1_1001375_1002097.

menaquinol-13 biosynthesis
- S-Adenosyl-L-methionine-c0 + 2-Demethylmenaquinol 8-c0 -> H+-c0 + S-Adenosyl-homocysteine-c0 + Menaquinol 8-c0 in the cytosol. S-adenosylmethione:2-demthylmenaquinole methyltransferase (menaquinone 8) (EC 2.1.1.163), encoded by NZ_KI912532_1_1001375_1002097.
- S-Adenosyl-L-methionine-c0 + 2-[(2E,6E,10E,14E,18E)-3,7,11,15,19,23-hexamethyltetracosa-2,6,10,14,18,22-hexaen-1-yl]naphthalene-1,4-diol -> H+-c0 + S-Adenosyl-homocysteine-c0 + Menaquinol6-c0 in the cytosol. RXN-9220 (EC 2.1.1.163), encoded by NZ_KI912532_1_1001375_1002097.

menaquinol-4 biosynthesis I
- S-Adenosyl-L-methionine-c0 + 2-Demethylmenaquinol 8-c0 -> H+-c0 + S-Adenosyl-homocysteine-c0 + Menaquinol 8-c0 in the cytosol. S-adenosylmethione:2-demthylmenaquinole methyltransferase (menaquinone 8) (EC 2.1.1.163), encoded by NZ_KI912532_1_1001375_1002097.
- S-Adenosyl-L-methionine-c0 + 2-[(2E,6E,10E,14E,18E)-3,7,11,15,19,23-hexamethyltetracosa-2,6,10,14,18,22-hexaen-1-yl]naphthalene-1,4-diol -> H+-c0 + S-Adenosyl-homocysteine-c0 + Menaquinol6-c0 in the cytosol. RXN-9220 (EC 2.1.1.163), encoded by NZ_KI912532_1_1001375_1002097.

4-amino-2-methyl-5-diphosphomethylpyrimidine biosynthesis
- H2O-c0 + NAD-c0 + AIR -> 4 H+-c0 + NADH-c0 + 2 Formate-c0 + 4-Amino-5-phosphomethyl-2-methylpyrimidine-c0 in the cytosol. 4-amino-2-methyl-5-phosphomethylpyrimidine synthetase (EC 4.1.99.17), encoded by NZ_KI912532_1_1194385_1196298.
- S-Adenosyl-L-methionine-c0 + AIR -> 2 H+-c0 + Formate-c0 + L-Methionine-c0 + CO-c0 + 5'-Deoxyadenosine-c0 + 4-Amino-5-phosphomethyl-2-methylpyrimidine-c0 in the cytosol. thiC (gene name) (EC 4.1.99.17), encoded by NZ_KI912532_1_1194385_1196298.

glycogen biosynthesis II (from UDP-D-Glucose)
- branching glycogen-c0 -> Glycogen-c0 in the cytosol. 1,4-alpha-glucan branching enzyme (glycogen -> bglycogen) (EC 2.4.1.18), encoded by NZ_KI912532_1_1513620_1515455.
- Amylose <-> Glycogen-c0 in the cytosol. 1,4-alpha-glucan branching enzyme (EC 2.4.1.18), encoded by NZ_KI912532_1_1513620_1515455.

octaprenyl diphosphate biosynthesis
- Farnesyldiphosphate-c0 + 5 Isopentenyldiphosphate-c0 -> 5 PPi-c0 + 5 H+-c0 + Farnesylfarnesylgeraniol-c0 in the cytosol. (2E,6E)-farnesyl-diphosphate:isopentenyl-diphosphate farnesyltranstransferase (adding 5 isopentenyl units) (EC 2.5.1.90), encoded by NZ_KI912532_1_282575_281613.

acetoin degradation
- NAD-c0 + CoA-c0 + ACTN -> H+-c0 + NADH-c0 + Acetyl-CoA-c0 + Acetaldehyde-c0 in the cytosol. acetyl-CoA:acetoin O-acetyltransferase (EC 2.3.1.190), encoded by NZ_KI912532_1_1383531_1382638 and NZ_KI912532_1_1384492_1383563.

all-trans-decaprenyl diphosphate biosynthesis
- Farnesyldiphosphate-c0 + 7 Isopentenyldiphosphate-c0 -> 7 PPi-c0 + 7 H+-c0 + all trans Decaprenyl diphosphate-c0 in the cytosol. (2E,6E)-farnesyl-diphosphate:isopentenyl-diphosphate farnesyltranstransferase (adding 7 isopentenyl units) (EC 2.5.1.91), no gene assigned.

L-malate degradation I
- H+-c0 + L-Malate-c0 -> CO2-c0 + L-Lactate-c0 in the cytosol. malolactic enzyme (EC 4.1.1.101), encoded by NZ_KI912532_1_1171643_1172845 or NZ_KI912532_1_247539_246334.

nitrate reduction III (dissimilatory)
- Nitrate-c0 + Ubiquinol-8-c0 -> H2O-c0 + Nitrite-c0 + Ubiquinone-8-c0 in the cytosol. NarA (EC 1.7.5.1), encoded by NZ_KI912532_1_1134150_1132642 and NZ_KI912532_1_1137936_1134244.

nitrate reduction VIII (dissimilatory)
- Nitrate-c0 + Ubiquinol-8-c0 -> H2O-c0 + Nitrite-c0 + Ubiquinone-8-c0 in the cytosol. NarA (EC 1.7.5.1), encoded by NZ_KI912532_1_1134150_1132642 and NZ_KI912532_1_1137936_1134244.

nitrate reduction IX (dissimilatory)
- Nitrate-c0 + Ubiquinol-8-c0 -> H2O-c0 + Nitrite-c0 + Ubiquinone-8-c0 in the cytosol. NarA (EC 1.7.5.1), encoded by NZ_KI912532_1_1134150_1132642 and NZ_KI912532_1_1137936_1134244.

4-coumarate degradation (anaerobic)
- H2O-c0 + NAD-c0 + Protocatechualdehyde-c0 <-> H+-c0 + NADH-c0 + Protocatechuate-c0 in the cytosol. Vanillin: NAD oxidoreductase (34dhbald) (EC 1.2.1.67), encoded by NZ_KI912532_1_1338042_1336603 or NZ_KI912532_1_1972421_1970919.

vanillin and vanillate degradation I
- H2O-c0 + NAD-c0 + Protocatechualdehyde-c0 <-> H+-c0 + NADH-c0 + Protocatechuate-c0 in the cytosol. Vanillin: NAD oxidoreductase (34dhbald) (EC 1.2.1.67), encoded by NZ_KI912532_1_1338042_1336603 or NZ_KI912532_1_1972421_1970919.

vanillin and vanillate degradation II
- H2O-c0 + NAD-c0 + Protocatechualdehyde-c0 <-> H+-c0 + NADH-c0 + Protocatechuate-c0 in the cytosol. Vanillin: NAD oxidoreductase (34dhbald) (EC 1.2.1.67), encoded by NZ_KI912532_1_1338042_1336603 or NZ_KI912532_1_1972421_1970919.

pinoresinol degradation
- H2O-c0 + NAD-c0 + Protocatechualdehyde-c0 <-> H+-c0 + NADH-c0 + Protocatechuate-c0 in the cytosol. Vanillin: NAD oxidoreductase (34dhbald) (EC 1.2.1.67), encoded by NZ_KI912532_1_1338042_1336603 or NZ_KI912532_1_1972421_1970919.

4-coumarate degradation (aerobic)
- H2O-c0 + NAD-c0 + Protocatechualdehyde-c0 <-> H+-c0 + NADH-c0 + Protocatechuate-c0 in the cytosol. Vanillin: NAD oxidoreductase (34dhbald) (EC 1.2.1.67), encoded by NZ_KI912532_1_1338042_1336603 or NZ_KI912532_1_1972421_1970919.

trans-caffeate degradation (aerobic)
- H2O-c0 + NAD-c0 + Protocatechualdehyde-c0 <-> H+-c0 + NADH-c0 + Protocatechuate-c0 in the cytosol. Vanillin: NAD oxidoreductase (34dhbald) (EC 1.2.1.67), encoded by NZ_KI912532_1_1338042_1336603 or NZ_KI912532_1_1972421_1970919.

trans-4-hydroxy-L-proline degradation I
- 2-Oxoglutarate-c0 + L-erythro-4-Hydroxyglutamate-c0 <-> L-Glutamate-c0 + (2R)-2-hydroxy-4-oxopentanedioate in the cytosol. L-erythro-4-Hydroxyglutamate:2-oxoglutarate aminotransferase (EC 2.6.1.1, 2.6.1.57, 2.6.1.27), encoded by NZ_KI912532_1_2686672_2685488.

acetate formation from acetyl-CoA (succinate)
- Acetyl-CoA-c0 + Succinate-c0 <-> Acetate-c0 + Succinyl-CoA-c0 in the cytosol. RXN-8807 (EC 2.8.3.18), encoded by NZ_KI912532_1_2319386_2317923.

L-alanine biosynthesis III
- L-Cysteine-c0 + a [ThiI sulfur-carrier protein]-L-cysteine -> L-Alanine-c0 + a ThiI persulfide in the cytosol. RXN-9787 (EC 2.8.1.7), encoded by NZ_KI912532_1_2615922_2617052 or NZ_KI912532_1_2617102_2618310.
- 2 Reducedferredoxin-c0 + a ThiI persulfide + Adenylated-ThiS-Proteins -> AMP-c0 + 2 Oxidizedferredoxin-c0 + a [ThiI sulfur-carrier protein]-L-cysteine + C-terminal Gly-NH-CH(2)-C(O)SH residue in the cytosol. RXN-9788 (EC 2.8.1.7), encoded by NZ_KI912532_1_2615922_2617052 or NZ_KI912532_1_2617102_2618310.

molybdopterin biosynthesis
- L-Cysteine-c0 + a [ThiI sulfur-carrier protein]-L-cysteine -> L-Alanine-c0 + a ThiI persulfide in the cytosol. RXN-9787 (EC 2.8.1.7), encoded by NZ_KI912532_1_2615922_2617052 or NZ_KI912532_1_2617102_2618310.
- 2 Reducedferredoxin-c0 + a ThiI persulfide + Adenylated-ThiS-Proteins -> AMP-c0 + 2 Oxidizedferredoxin-c0 + a [ThiI sulfur-carrier protein]-L-cysteine + C-terminal Gly-NH-CH(2)-C(O)SH residue in the cytosol. RXN-9788 (EC 2.8.1.7), encoded by NZ_KI912532_1_2615922_2617052 or NZ_KI912532_1_2617102_2618310.

[2Fe-2S] iron-sulfur cluster biosynthesis
- L-Cysteine-c0 + a [ThiI sulfur-carrier protein]-L-cysteine -> L-Alanine-c0 + a ThiI persulfide in the cytosol. RXN-9787 (EC 2.8.1.7), encoded by NZ_KI912532_1_2615922_2617052 or NZ_KI912532_1_2617102_2618310.
- 2 Reducedferredoxin-c0 + a ThiI persulfide + Adenylated-ThiS-Proteins -> AMP-c0 + 2 Oxidizedferredoxin-c0 + a [ThiI sulfur-carrier protein]-L-cysteine + C-terminal Gly-NH-CH(2)-C(O)SH residue in the cytosol. RXN-9788 (EC 2.8.1.7), encoded by NZ_KI912532_1_2615922_2617052 or NZ_KI912532_1_2617102_2618310.

tRNA-uridine 2-thiolation and selenation (bacteria)
- L-Cysteine-c0 + a [ThiI sulfur-carrier protein]-L-cysteine -> L-Alanine-c0 + a ThiI persulfide in the cytosol. RXN-9787 (EC 2.8.1.7), encoded by NZ_KI912532_1_2615922_2617052 or NZ_KI912532_1_2617102_2618310.
- 2 Reducedferredoxin-c0 + a ThiI persulfide + Adenylated-ThiS-Proteins -> AMP-c0 + 2 Oxidizedferredoxin-c0 + a [ThiI sulfur-carrier protein]-L-cysteine + C-terminal Gly-NH-CH(2)-C(O)SH residue in the cytosol. RXN-9788 (EC 2.8.1.7), encoded by NZ_KI912532_1_2615922_2617052 or NZ_KI912532_1_2617102_2618310.

bis(guanylyl molybdopterin) cofactor sulfurylation
- L-Cysteine-c0 + a [ThiI sulfur-carrier protein]-L-cysteine -> L-Alanine-c0 + a ThiI persulfide in the cytosol. RXN-9787 (EC 2.8.1.7), encoded by NZ_KI912532_1_2615922_2617052 or NZ_KI912532_1_2617102_2618310.
- 2 Reducedferredoxin-c0 + a ThiI persulfide + Adenylated-ThiS-Proteins -> AMP-c0 + 2 Oxidizedferredoxin-c0 + a [ThiI sulfur-carrier protein]-L-cysteine + C-terminal Gly-NH-CH(2)-C(O)SH residue in the cytosol. RXN-9788 (EC 2.8.1.7), encoded by NZ_KI912532_1_2615922_2617052 or NZ_KI912532_1_2617102_2618310.

cytidylyl molybdenum cofactor sulfurylation
- L-Cysteine-c0 + a [ThiI sulfur-carrier protein]-L-cysteine -> L-Alanine-c0 + a ThiI persulfide in the cytosol. RXN-9787 (EC 2.8.1.7), encoded by NZ_KI912532_1_2615922_2617052 or NZ_KI912532_1_2617102_2618310.
- 2 Reducedferredoxin-c0 + a ThiI persulfide + Adenylated-ThiS-Proteins -> AMP-c0 + 2 Oxidizedferredoxin-c0 + a [ThiI sulfur-carrier protein]-L-cysteine + C-terminal Gly-NH-CH(2)-C(O)SH residue in the cytosol. RXN-9788 (EC 2.8.1.7), encoded by NZ_KI912532_1_2615922_2617052 or NZ_KI912532_1_2617102_2618310.

ammonia oxidation I (aerobic)
- H2O-c0 [cytosol] + 4 Cytochrome c3+-c0 [cytosol] + Hydroxylamine-c0 [cytosol] -> Nitrite-c0 [cytosol] + 4 Cytochrome c2+-c0 [cytosol] + 5 H+-e0 [extracellular]. hydroxylamine dehydrogenase (EC 1.7.2.6), encoded by NZ_KI912532_1_946801_945485.

5,6-dimethylbenzimidazole biosynthesis II (anaerobic)
- NADH-c0 + S-Adenosyl-L-methionine-c0 + AIR -> Phosphate-c0 + H+-c0 + NH3-c0 + NAD-c0 + Formate-c0 + L-Methionine-c0 + 5'-Deoxyadenosine-c0 + 5-hydroxybenzimidazole-c0 in the cytosol. 5-hydroxybenzimidazole synthase (EC 4.1.99.23), encoded by NZ_KI912532_1_1194385_1196298.

PWY-8095
- NADH-c0 + S-Adenosyl-L-methionine-c0 + AIR -> Phosphate-c0 + H+-c0 + NH3-c0 + NAD-c0 + Formate-c0 + L-Methionine-c0 + 5'-Deoxyadenosine-c0 + 5-hydroxybenzimidazole-c0 in the cytosol. 5-hydroxybenzimidazole synthase (EC 4.1.99.23), encoded by NZ_KI912532_1_1194385_1196298.

PWY-8096
- NADH-c0 + S-Adenosyl-L-methionine-c0 + AIR -> Phosphate-c0 + H+-c0 + NH3-c0 + NAD-c0 + Formate-c0 + L-Methionine-c0 + 5'-Deoxyadenosine-c0 + 5-hydroxybenzimidazole-c0 in the cytosol. 5-hydroxybenzimidazole synthase (EC 4.1.99.23), encoded by NZ_KI912532_1_1194385_1196298.

PWY-8097
- NADH-c0 + S-Adenosyl-L-methionine-c0 + AIR -> Phosphate-c0 + H+-c0 + NH3-c0 + NAD-c0 + Formate-c0 + L-Methionine-c0 + 5'-Deoxyadenosine-c0 + 5-hydroxybenzimidazole-c0 in the cytosol. 5-hydroxybenzimidazole synthase (EC 4.1.99.23), encoded by NZ_KI912532_1_1194385_1196298.

coenzyme B/coenzyme M regeneration IV (H2-dependent)
- CoM-S-S-CoB + 2 Oxidizedferredoxin-c0 + 2 H2-c0 -> H+-c0 + CoM-c0 + HTP-c0 + 2 Reducedferredoxin-c0 in the cytosol. H2:CoB-CoM heterodisulfide,ferredoxin reductase (EC 1.8.98.5), encoded by NZ_KI912532_1_1939923_1941335.

NA-TRANSLOCATING-RNF
- H+-c0 [cytosol] + NAD-c0 [cytosol] + 2 Na+-c0 [cytosol] + 2 Reducedferredoxin-c0 [cytosol] -> NADH-c0 [cytosol] + 2 Na+-e0 [extracellular] + 2 Oxidizedferredoxin-c0 [cytosol]. Na(+)-translocating ferredoxin:NAD(+) oxidoreductase complex, encoded by NZ_KI912532_1_3388218_3388787 and NZ_KI912532_1_3388874_3389338 and NZ_KI912532_1_3389365_3390654 and NZ_KI912532_1_3391089_3392081 and NZ_KI912532_1_3392764_3393387.